Glycerophospholipid metabolism in Staphylothermus hellenicus (strain DSM 12710 / JCM 10830 / BK20S6-10-b1 / P8)
Subsystem of Path2Models BMID000000140958, a genome-scale metabolic model of Staphylothermus hellenicus (strain DSM 12710 / JCM 10830 / BK20S6-10-b1 / P8). It holds 8 reactions and 8 genes.
The model assigns no subsystems; reactions are grouped by the KEGG pathway of their KEGG reaction, so a group may be only a fragment of its pathway. Arrows are two-way because the pipeline did not curate directions.

reaction | equation | compartment | EC | gene rule | PMID
sn-Glycero-3-phosphoethanolamine glycerophosphohydrolase | H2O + sn-glycero-3-phosphoethanolamine zwitterion <=> H(+) + ethanolamine + sn-glycerol 3-phosphate(2-) | intracellular | 3.1.4.2, 3.1.4.46 | SHELL_RS00470 or SHELL_RS00530 or SHELL_RS02750 | -
sn-Glycerol-3-phosphate:(acceptor) 2-oxidoreductase | H(+) + sn-glycerol 3-phosphate(2-) + FAD <=> H(+) + FADH2 + glycerone phosphate | intracellular | 1.1.5.3, 1.1.99.5 | SHELL_RS02765 | -
sn-Glycerol-1-phosphate:NADP 2-oxidoreductase | H(+) + NADPH + glycerone phosphate <=> sn-glycerol 1-phosphate(2-) + NADP(+) | intracellular | 1.1.1.261 | MetaCyc_GC4A_1566_MONOMER | -
Geranylgeranyl diphosphate:sn-glyceryl phosphate geranylgeranyltransferase | diphosphate(3-) + sn-3-O-(geranylgeranyl)glycerol 1-phosphate(2-) <=> sn-glycerol 1-phosphate(2-) + Geranylgeranyl diphosphate | intracellular | 2.5.1.41 | MetaCyc_GC4A_1506_MONOMER | -
Geranylgeranyl diphosphate:sn-3-O-(geranylgeranyl)glycerol 1-phosphate geranylgeranyltransferase | Geranylgeranyl diphosphate + sn-3-O-(geranylgeranyl)glycerol 1-phosphate(2-) <=> diphosphate(3-) + 2,3-bis-O-(geranylgeranyl)glycerol 1-phosphate(2-) | intracellular | 2.5.1.42 | MetaCyc_GC4A_1339_MONOMER | -
CTP:2,3-bis-O-(geranylgeranyl)-sn-glycerol-1-phosphate cytidylyltransferase | H(+) + diphosphate(3-) + CDP-2,3-bis-O-(geranylgeranyl)-sn-glycerol <=> H(+) + 2,3-bis-O-(geranylgeranyl)glycerol 1-phosphate(2-) + CTP(3-) | intracellular | 2.7.7.67 | - | -
sn-Glycero-3-phosphocholine glycerophosphohydrolase | H2O + L-alpha-glycerophosphocholine <=> H(+) + sn-glycerol 3-phosphate(2-) + choline | intracellular | 3.1.4.2, 3.1.4.46 | SHELL_RS00470 or SHELL_RS00530 or SHELL_RS02750 | -
CDP-diacylglycerol:sn-glycerol-3-phosphate 3-phosphatidyltransferase | H(+) + CMP + 3-(3-sn-phosphatidyl)-sn-glycerol 1-phosphate <=> a CDP-diacylglycerol + sn-glycerol 3-phosphate(2-) | intracellular | 2.7.8.5 | pgsA | -

Genes: SHELL_RS00470, SHELL_RS00530, SHELL_RS02750, SHELL_RS02765, pgsA, MetaCyc_GC4A_1566_MONOMER, MetaCyc_GC4A_1339_MONOMER, MetaCyc_GC4A_1506_MONOMER